Path2Models BMID000000142608: C5-Branched dibasic acid metabolism
Organism: Listeria monocytogenes 07PF0776
5 reactions and 7 genes.
The model assigns no subsystems; reactions are grouped by the KEGG pathway of their KEGG reaction, so a group may be only a fragment of its pathway. Arrows are two-way because the pipeline did not curate directions.

1. R03898, EC 4.2.1.35
   H2O + citraconate(2-) <=> D-erythro-3-methylmalate(2-)  (intracellular)
   Genes: MUO_10165 or MUO_10170

2. (2R,3S)-3-methylmalate:NAD+ oxidoreductase, EC 1.1.1.85, 1.1.1.n5
   NADH(2-) + CO(2) + 2-oxobutanoate <=> D-erythro-3-methylmalate(2-) + NAD(+)  (intracellular)
   Genes: MUO_10160

3. (R)-2-Methylmalate hydro-lyase, EC 4.2.1.35
   H2O + citraconate(2-) <=> D-citramalate(2-)  (intracellular)
   Genes: MUO_10165 or MUO_10170

4. pyruvate:pyruvate acetaldehydetransferase (decarboxylating), EC 2.2.1.6, 4.1.3.18
   H(+) + 2 pyruvate <=> CO(2) + 2-acetyllactate  (intracellular)
   Genes: MUO_10140 or MUO_10145 or MUO_10255

5. 2-Acetolactate carboxy-lyase, EC 4.1.1.5
   H(+) + 2-acetyllactate <=> CO(2) + (R)-acetoin  (intracellular)
   Genes: MUO_10180

Genes: MUO_10165, MUO_10170, MUO_10160, MUO_10140, MUO_10145, MUO_10255, MUO_10180